One subsystem of AGORA 1.03 Providencia alcalifaciens DSM 30120, a genome-scale metabolic model of Providencia alcalifaciens DSM 30120: 28 reactions and 18 genes.

1. 4-amino-4-deoxychorismate synthase, EC 2.6.1.85
   chorismate + L-glutamine → 4-amino-4-deoxychorismate + L-glutamate(1-)  (cytosol)
   Genes: 520999.6.peg.1599 or 520999.6.peg.1672 or 520999.6.peg.2383

2. 4-aminobenzoate synthase, EC 4.1.3.38
   4-amino-4-deoxychorismate → 4-Aminobenzoate + proton + pyruvate  (cytosol)
   Genes: 520999.6.peg.3582

3. dihydropteroate synthase
   2-Amino-4-hydroxy-6-hydroxymethyl-7,8-dihydropteridine + 4-Aminobenzoate → Dihydropteroate + Water  (cytosol)
   Genes: 520999.6.peg.960

4. dihydrofolate synthase, EC 6.3.2.12, 6.3.2.17
   ATP + Dihydropteroate + L-glutamate(1-) → ADP + 7,8-Dihydrofolate + proton + hydrogenphosphate  (cytosol)
   Genes: 520999.6.peg.3056

5. dihydrofolate reductase
   7,8-Dihydrofolate + Nicotinamide adenine dinucleotide phosphate ⇌ Folate + Nicotinamide adenine dinucleotide phosphate - reduced  (cytosol)
   Genes: 520999.6.peg.2055 or 520999.6.peg.834

6. Dihydrofolate Reductase, EC 1.5.1.3
   7,8-Dihydrofolate + proton + Nicotinamide adenine dinucleotide phosphate - reduced ⇌ Nicotinamide adenine dinucleotide phosphate + 5,6,7,8-Tetrahydrofolate  (cytosol)
   Genes: 520999.6.peg.2055 or 520999.6.peg.834

7. Folylpolyglutamate Synthetase
   ATP + 4 L-glutamate(1-) + 5,6,7,8-Tetrahydrofolate → pentaglutamyl folate (THF) + ADP + 3 Water + proton + hydrogenphosphate  (cytosol)
   Genes: 520999.6.peg.3056

8. TetrahydrofolateL-glutamate gamma-ligase (ADP-forming), EC 6.3.2.17
   ATP + L-glutamate(1-) + 5,6,7,8-Tetrahydrofolate → ADP + proton + hydrogenphosphate + Tetrahydrofolyl-[Glu](2)  (cytosol)
   Genes: 520999.6.peg.3056

9. dihydropteroate synthase, EC 2.5.1.15
   4-Aminobenzoate + 6-hydroxymethyl-dihydropterin pyrophosphate → Dihydropteroate + Diphosphate  (cytosol)
   Genes: 520999.6.peg.960

10. dihydropteroate synthase, EC 2.5.1.15
   2-Amino-4-hydroxy-6-hydroxymethyl-7,8-dihydropteridine diphosphate + 4-Aminobenzoate → Dihydropteroate + Diphosphate  (cytosol)
   Genes: 520999.6.peg.960

11. Folylpolyglutamate Synthetase (10Fthf)
   10-Formyltetrahydrofolate + ATP + 4 L-glutamate(1-) → 10-formyltetrahydrofolate-[Glu](5) + ADP + 3 Water + proton + hydrogenphosphate  (cytosol)
   Genes: 520999.6.peg.3056

12. alkaline phosphatase (Dihydroneopterin), EC 3.1.3.1
   7,8-dihydroneopterin 3-triphosphate(4-) + 3 Water → Dihydroneopterin + 2 proton + 3 hydrogenphosphate  (cytosol)
   Genes: 520999.6.peg.99

13. dihydroneopterin aldolase
   Dihydroneopterin → 2-Amino-4-hydroxy-6-hydroxymethyl-7,8-dihydropteridine + glycolaldehyde  (cytosol)
   Genes: 520999.6.peg.2035

14. 2-amino-4-hydroxy-6-hydroxymethyldihydropteridine diphosphokinase
   2-Amino-4-hydroxy-6-hydroxymethyl-7,8-dihydropteridine + ATP → 2-Amino-4-hydroxy-6-hydroxymethyl-7,8-dihydropteridine diphosphate + AMP + proton  (cytosol)
   Genes: 520999.6.peg.2169

15. dihydroneopterin aldolase
   Dihydroneopterin → 6-hydroxymethyl dihydropterin + glycolaldehyde  (cytosol)
   Genes: 520999.6.peg.2035

16. 6-hydroxymethyl-dihydropterin pyrophosphokinase, EC 2.7.6.3
   6-hydroxymethyl dihydropterin + ATP → 6-hydroxymethyl-dihydropterin pyrophosphate + AMP + proton  (cytosol)
   Genes: 520999.6.peg.2169

17. Meso-diaminopimelate D-dehydrogenase
   meso-2,6-Diaminoheptanedioate + Water + Nicotinamide adenine dinucleotide phosphate ⇌ proton + L-2-Amino-6-oxopimelate + Nicotinamide adenine dinucleotide phosphate - reduced + Ammonium  (cytosol)
   Genes: 520999.6.peg.2184

18. Dihydroneopterin triphosphate pyrophosphatase, EC 3.6.1.67
   7,8-dihydroneopterin 3-triphosphate(4-) + Water → Dihydroneopterin monophosphate + proton + Diphosphate  (cytosol)
   Genes: 520999.6.peg.2763

19. 5-Formethyltetrahydrofolate Cyclo-Ligase, EC 6.3.3.2
   5-formyltetrahydrofolate(2-) + ATP → ADP + 5,10-Methenyltetrahydrofolate + hydrogenphosphate  (cytosol)
   Genes: 520999.6.peg.977

20. Methenyltetrahydrofolate Cyclohydrolase, EC 1.5.1.15, 3.5.4.9
   Water + 5,10-Methenyltetrahydrofolate ⇌ 10-Formyltetrahydrofolate + proton  (cytosol)
   Genes: 520999.6.peg.3450

21. formyltetrahydrofolate deformylase, EC 3.5.1.10
   10-Formyltetrahydrofolate + Water → Formate + proton + 5,6,7,8-Tetrahydrofolate  (cytosol)
   Genes: 520999.6.peg.1628

22. Methylenetetrahydrofolate Dehydrogenase (NADP), EC 1.5.1.5
   5,10-Methylenetetrahydrofolate + Nicotinamide adenine dinucleotide phosphate ⇌ 5,10-Methenyltetrahydrofolate + Nicotinamide adenine dinucleotide phosphate - reduced  (cytosol)
   Genes: 520999.6.peg.3450

23. methylenetetrahydrofolate reductase NADPH2
   5-Methyltetrahydrofolate + Nicotinamide adenine dinucleotide phosphate ⇌ 2 proton + 5,10-Methylenetetrahydrofolate + Nicotinamide adenine dinucleotide phosphate - reduced  (cytosol)
   Genes: 520999.6.peg.3283

24. 5-Methyltetrahydrofolate:NAD+ Oxidoreductase / Ec:1.5.1.20
   5-Methyltetrahydrofolate + Nicotinamide adenine dinucleotide ⇌ 2 proton + 5,10-Methylenetetrahydrofolate + Nicotinamide adenine dinucleotide - reduced  (cytosol)
   Genes: 520999.6.peg.3283

25. GTP 7, 8-8, 9-Dihydrolase, EC 3.5.4.16
   GTP + Water → Formamidopyrimidine nucleoside triphosphate  (cytosol)
   Genes: 520999.6.peg.2950

26. Formamidopyrimidine Nucleoside Triphosphate 7, 8-8, 9-Dihydrolase, EC 3.5.4.16
   Formamidopyrimidine nucleoside triphosphate + Water → 2,5-Diaminopyrimidine nucleoside triphosphate + Formate + proton  (cytosol)
   Genes: 520999.6.peg.2950

27. GTP 7, 8-8, 9-Dihydrolase, EC 3.5.4.16
   2,5-Diaminopyrimidine nucleoside triphosphate → 2,5-Diamino-6-(5-triphosphoryl-3,4-trihydroxy-2-oxopentyl)- amino-4-oxopyrimidine  (cytosol)
   Genes: 520999.6.peg.2950

28. 2-Amino-4-Hydroxy-6- (Erythro-1, 2, 3-Trihydroxypropyl) Dihydropteridine Triphosphate 7, 8-8, 9-Dihydrolase, EC 3.5.4.16
   7,8-dihydroneopterin 3-triphosphate(4-) + Water → 2,5-Diamino-6-(5-triphosphoryl-3,4-trihydroxy-2-oxopentyl)- amino-4-oxopyrimidine  (cytosol)
   Genes: 520999.6.peg.2950

Subsystem: Folate metabolism